One subsystem of SRR9219862.asm1 (Gibbons-Lab/2021_microbiome_course_data), a genome-scale metabolic model of an organism or community that the file does not name: 15 reactions and 14 genes.
The model file names no subsystems; reactions are grouped by the subsystem or pathway that their identifiers have in BiGG, VMH, KEGG or MetaCyc, so a group may be only a fragment of its pathway.

1. Phosphoribosylpyrophosphate synthetase, EC 2.7.6.1
   ATP + Alpha-D-Ribose 5-phosphate ⇌ AMP + H+ + 5-Phospho-alpha-D-ribose 1-diphosphate  (cytosol)
   Genes: k141_166_49 or k141_715_70

2. ATP phosphoribosyltransferase, EC 2.4.2.17
   ATP + 5-Phospho-alpha-D-ribose 1-diphosphate → Diphosphate + 1-(5-Phosphoribosyl)-ATP  (cytosol)
   Genes: k141_974_9

3. Phosphoribosyl-ATP pyrophosphatase, EC 3.6.1.31
   H2O + 1-(5-Phosphoribosyl)-ATP → H+ + Diphosphate + 1-(5-Phosphoribosyl)-AMP  (cytosol)
   Genes: k141_144_4 or k141_974_2 or k141_974_8

4. Phosphoribosyl-AMP cyclohydrolase, EC 3.5.4.19
   H2O + 1-(5-Phosphoribosyl)-AMP → 1-(5-Phosphoribosyl)-5-[(5-phosphoribosylamino)methylideneamino]imidazole-4-carboxamide  (cytosol)
   Genes: k141_974_2 or k141_974_8

5. 1-(5-phosphoribosyl)-5-[(5-phosphoribosylamino)methylideneamino)imidazole-4-carboxamide isomerase, EC 5.3.1.16
   1-(5-Phosphoribosyl)-5-[(5-phosphoribosylamino)methylideneamino]imidazole-4-carboxamide ⇌ 5-[(5-phospho-1-deoxyribulos-1-ylamino)methylideneamino]-1-(5-phosphoribosyl)imidazole-4-carboxamide  (cytosol)
   Genes: k141_974_4

6. Imidazole-glycerol-3-phosphate synthase, EC 2.4.2.-, 4.1.3.-
   L-Glutamine + 5-[(5-phospho-1-deoxyribulos-1-ylamino)methylideneamino]-1-(5-phosphoribosyl)imidazole-4-carboxamide → 5-Amino-1-(5-Phospho-D-ribosyl)imidazole-4-carboxamide + D-erythro-1-(Imidazol-4-yl)glycerol 3-phosphate + L-Glutamate + H+  (cytosol)
   Genes: k141_974_3 or k141_974_5 or (k141_974_3 and k141_974_5)

7. Imidazoleglycerol-phosphate dehydratase, EC 4.2.1.19
   D-erythro-1-(Imidazol-4-yl)glycerol 3-phosphate → H2O + 3-(Imidazol-4-yl)-2-oxopropyl phosphate  (cytosol)
   Genes: k141_974_6

8. Histidinol-phosphate transaminase, EC 2.6.1.9
   L-Glutamate + 3-(Imidazol-4-yl)-2-oxopropyl phosphate → 2-Oxoglutarate + L-Histidinol phosphate  (cytosol)
   Genes: k141_1080_127 or k141_834_22 or k141_974_7

9. Histidinol-phosphatase, EC 3.1.3.15
   H2O + L-Histidinol phosphate → L-Histidinol + Phosphate  (cytosol)
   Genes: k141_1080_310 or k141_974_6

10. Histidinol dehydrogenase, cytosol, EC 1.1.1.23
   H2O + L-Histidinol + 2 NAD+ → 3 H+ + L-Histidine + 2 NADH  (cytosol)
   Genes: k141_974_8

11. Histidase r, EC 4.3.1.3
   L-Histidine → Ammonium + Urocanate  (cytosol)

12. Urocanase, EC 4.2.1.49
   H2O + Urocanate → 4-Imidazolone-5-propanoate  (cytosol)

13. Histidinol dehydrogenase, EC 1.1.1.23
   H2O + L-Histidinol + 2 NAD+ → 3 H+ + L-Histidine + 2 NADH  (cytosol)
   Genes: k141_974_8

14. Histidinol dehydrogenase step (Histidinal forming)
   L-Histidinol + NAD+ ⇌ H+ + L-histidinal + NADH  (cytosol)
   Genes: k141_974_8

15. Histidinol dehydrogenase (histidine forming)
   H2O + L-histidinal + NAD+ → 2 H+ + L-Histidine + NADH  (cytosol)
   Genes: k141_974_8

Subsystem: Histidine metabolism